One subsystem of Path2Models BMID000000141125, a genome-scale metabolic model of Haliscomenobacter hydrossis (strain ATCC 27775 / DSM 1100 / LMG 10767 / O): 28 reactions and 23 genes.
The model assigns no subsystems; reactions are grouped by the KEGG pathway of their KEGG reaction, so a group may be only a fragment of its pathway. Arrows are two-way because the pipeline did not curate directions.

- H(+) + alpha-D-glucose 6-phosphate(2-) + ADP ⇌ ATP + alpha-D-glucose in the intracellular. ATP:alpha-D-glucose 6-phosphotransferase (EC 2.7.1.1, 2.7.1.2), encoded by Halhy_1277 or Halhy_3743 or Halhy_6548 or Halhy_2148.
- H2O + lactose ⇌ D-galactopyranose + alpha-D-glucose in the intracellular. Lactose galactohydrolase (EC 3.2.1.108, 3.2.1.23), encoded by Halhy_4898 or Halhy_5404.
- H2O + alpha-D-glucose 6-phosphate(2-) ⇌ phosphate + alpha-D-glucose in the intracellular. alpha-D-Glucose 6-phosphate phosphohydrolase (EC 3.1.3.9), encoded by Halhy_1277 or Halhy_2148 or Halhy_3743 or Halhy_6548.
- raffinose + D-galactopyranose ⇌ stachyose + H2O in the intracellular. R03634 (EC 3.2.1.22), encoded by Halhy_3134.
- melibiose + D-galactopyranose ⇌ manninotriose + H2O in the intracellular. R05549 (EC 3.2.1.22), encoded by Halhy_3134.
- H2O + raffinose ⇌ sucrose + D-galactopyranose in the intracellular. Raffinose galactohydrolase (EC 3.2.1.22), encoded by Halhy_3134.
- H2O + 3-beta-D-galactosyl-sn-glycerol ⇌ alditol + D-galactopyranose in the intracellular. Galactosylglycerol galactohydrolase (EC 3.2.1.22), encoded by Halhy_3134.
- H2O + Epimelibiose ⇌ D-mannopyranose + D-galactopyranose in the intracellular. Epimelibiose galactohydrolase (EC 3.2.1.22), encoded by Halhy_3134.
- H2O + 1-O-β-D-glucopyranosyl-D-mannitol ⇌ D-glucitol + D-galactopyranose in the intracellular. Melibiitol galactohydrolase (EC 3.2.1.22), encoded by Halhy_3134.
- H2O + alpha-D-galactosyl-(1->3)-1D-myo-inositol ⇌ myo-inositol + D-galactopyranose in the intracellular. 3-O-alpha-D-Galactosyl-1D-myo-inositol galactohydrolase (EC 3.2.1.22), encoded by Halhy_3134.
- H(+) + alpha-D-galactose 1-phosphate(2-) + ADP ⇌ ATP + D-galactopyranose in the intracellular. ATP:D-galactose 1-phosphotransferase (EC 2.7.1.6), encoded by Halhy_6500.
- H2O + galactan ⇌ galactan + D-galactopyranose in the intracellular. Galactan galactohydrolase (EC 3.2.1.23), encoded by Halhy_4898 or Halhy_5404.
- melibiose + H2O ⇌ D-glucopyranose + D-galactopyranose in the intracellular. melibiose galactohydrolase (EC 3.2.1.20, 3.2.1.22), encoded by Halhy_3134.
- H(+) + D-tagatose 1,6-bisphosphate + ADP ⇌ ATP + D-tagatofuranose 6-phosphate(2-) in the intracellular. ATP:D-tagatose-6-phosphate 1-phosphotransferase (EC 2.7.1.11, 2.7.1.144, 2.7.1.145, 2.7.1.56), encoded by Halhy_0075 or Halhy_2810.
- 2 H(+) + D-tagatose 1,6-bisphosphate + CDP ⇌ CTP(3-) + D-tagatofuranose 6-phosphate(2-) in the intracellular. CTP:D-Tagatose 6-phosphate 1-phosphotransferase (EC 2.7.1.11), encoded by Halhy_0075 or Halhy_2810.
- 2 H(+) + D-tagatose 1,6-bisphosphate + UDP ⇌ UTP (3-) + D-tagatofuranose 6-phosphate(2-) in the intracellular. UTP:D-Tagatose 6-phosphate 1-phosphotransferase (EC 2.7.1.11), encoded by Halhy_0075 or Halhy_2810.
- 2 H(+) + D-tagatose 1,6-bisphosphate + IDP ⇌ ITP(3-) + D-tagatofuranose 6-phosphate(2-) in the intracellular. ITP:D-Tagatose 6-phosphate 1-phosphotransferase (EC 2.7.1.11), encoded by Halhy_0075 or Halhy_2810.
- H(+) + H2O + D-galactosamine 6-phosphate ⇌ H(+) + NH4(+) + D-tagatofuranose 6-phosphate(2-) in the intracellular. R08365 (EC 3.5.99.-, 5.3.1.-), encoded by Halhy_1187.
- H(+) + diphosphate(3-) + UDP-alpha-D-galactose ⇌ H(+) + UTP (3-) + alpha-D-galactose 1-phosphate(2-) in the intracellular. UTP:alpha-D-galactose-1-phosphate uridylyltransferase (EC 2.7.7.10), encoded by Halhy_5538.
- alpha-D-galactose 1-phosphate(2-) + UDP-D-glucose(2-) ⇌ alpha-D-glucose 1-phosphate(2-) + UDP-alpha-D-galactose in the intracellular. UDP-glucose:alpha-D-galactose-1-phosphate uridylyltransferase (EC 2.7.7.12), encoded by Halhy_5538 or MetaCyc_GI21_5587_MONOMER.
- alpha-D-glucose 6-phosphate(2-) ⇌ alpha-D-glucose 1-phosphate(2-) in the intracellular. alpha-D-Glucose 1-phosphate 1,6-phosphomutase (EC 5.4.2.10, 5.4.2.2, 5.4.2.5, 5.4.2.6, 5.4.2.8), encoded by MetaCyc_GI21_1266_MONOMER.
- H(+) + diphosphate(3-) + UDP-D-glucose(2-) ⇌ H(+) + UTP (3-) + alpha-D-glucose 1-phosphate(2-) in the intracellular. UTP:alpha-D-glucose-1-phosphate uridylyltransferase (EC 2.7.7.9), no gene assigned.
- UDP-D-glucose(2-) ⇌ UDP-alpha-D-galactose in the intracellular. UDP-glucose 4-epimerase (EC 5.1.3.2), encoded by Halhy_3457 or MetaCyc_GI21_3489_MONOMER.
- UDP-alpha-D-galactose ⇌ UDP-alpha-D-galactofuranose in the intracellular. UDP-D-galactopyranose furanomutase (EC 5.4.99.9), encoded by MetaCyc_GI21_5699_MONOMER or MetaCyc_GI21_3434_MONOMER or MetaCyc_GI21_5700_MONOMER.
- D-galactonate ⇌ 2-dehydro-3-deoxy-D-galactonate + H2O in the intracellular. D-Galactonate hydro-lyase (EC 4.2.1.6), encoded by Halhy_0723 or MetaCyc_GI21_732_MONOMER or MetaCyc_GI21_2225_MONOMER.
- H(+) + ADP + 6-phosphonato-2-dehydro-3-deoxy-D-galactate(3-) ⇌ 2-dehydro-3-deoxy-D-galactonate + ATP in the intracellular. ATP:2-dehydro-3-deoxy-galactonokinase (EC 2.7.1.58), no gene assigned.
- H2O + N-acetyl-D-galactosamine 6-phosphate ⇌ acetate + D-galactosamine 6-phosphate in the intracellular. N-acetyl-D-galactosamine 6-phosphate amidohydrolase (EC 3.5.1.25), encoded by MetaCyc_GI21_2637_MONOMER.
- pyruvate + D-glyceraldehyde 3-phosphate ⇌ 6-phosphonato-2-dehydro-3-deoxy-D-galactate(3-) in the intracellular. 2-dehydro-3-deoxy-D-galactonate-6-phosphate D-glyceraldehyde-3-phosphate-lyase (pyruvate-forming) (EC 4.1.2.21), no gene assigned.

Subsystem: Galactose metabolism